SRR9206304.asm1 (Gibbons-Lab/2021_microbiome_course_data): Folate biosynthesis
Organism: an organism or community that the file does not name
6 reactions and 4 genes.
The model file names no subsystems; reactions are grouped by the subsystem or pathway that their identifiers have in BiGG, VMH, KEGG or MetaCyc, so a group may be only a fragment of its pathway.

1. DACL
   4-aminobenzoate-glutamate + H2O + H+ ⇌ 4-Aminobenzoate + D-Glutamate  (cytosol)

2. Dihydropteroate synthase
   2 Amino 4 hydroxy 6 hydroxymethyl 7 8 dihydropteridine + 4-Aminobenzoate → Dihydropteroate + H2O  (cytosol)
   Genes: k141_148_78

3. Dihydrofolate:NAD+ oxidoreductase, EC 1.5.1.3
   Folate + H+ + NADH → 7,8-Dihydrofolate + NAD+  (cytosol)
   Genes: k141_204_41

4. Dihydroneopterin aldolase
   Dihydroneopterin → 2 Amino 4 hydroxy 6 hydroxymethyl 7 8 dihydropteridine + Glycolaldehyde  (cytosol)
   Genes: k141_181_6 or k141_8_9

5. 5,6,7,8-Tetrahydrofolate:NAD+ oxidoreductase, EC 1.5.1.3
   Folate + 2 H+ + 2 NADH → 2 NAD+ + 5,6,7,8-Tetrahydrofolate  (cytosol)
   Genes: k141_204_41

6. 5,6,7,8-Tetrahydrofolate:NADP+ oxidoreductase, EC 1.5.1.3
   Folate + 2 H+ + 2 NADPH → 2 NADP+ + 5,6,7,8-Tetrahydrofolate  (cytosol)
   Genes: k141_204_41

Genes: k141_204_41, k141_181_6, k141_8_9, k141_148_78